Merdicola_sp001915925_corn_gapFilled_adapted (ParkinsonLab/Chicken_microbiome): FUCDEGRA-NP
Organism: an organism or community that the file does not name
4 reactions and 1 gene.

- NAD + 1,2-Ethanediol ⇌ H+ + NADH + Glycolaldehyde in the cytosol. 1,2-Ethanediol:NAD+ oxidoreductase (EC 1.1.1.77), encoded by k141_432_31406_33964. KEGG R01781; MetaNetX MNXR107167.
- NAD + 1,2-Propanediol ⇌ H+ + NADH + L-Lactaldehyde in the cytosol. Propane-1,2-diol:NAD+ oxidoreductase (EC 1.1.1.77), encoded by k141_432_31406_33964. KEGG R02257; MetaNetX MNXR107413.
- NAD + (2S)-propane-1,2-diol ⇌ H+ + NADH + L-Lactaldehyde in the cytosol. (S)-Propane-1,2-diol:NAD+ oxidoreductase (EC 1.1.1.77), encoded by k141_432_31406_33964.
- NAD + (R)-1,2-Propanediol ⇌ H+ + NADH + D-Lactaldehyde in the cytosol. (R)-Propane-1,2-diol:NAD+ oxidoreductase (EC 1.1.1.77), encoded by k141_432_31406_33964. KEGG R03080; MetaNetX MNXR95713.